KBase model GCF_000020945.1: Thiamine metabolism
Organism: Coprothermobacter proteolyticus DSM 5265
7 reactions and 6 genes.
The model file names no subsystems; reactions are grouped by the subsystem or pathway that their identifiers have in BiGG, VMH, KEGG or MetaCyc, so a group may be only a fragment of its pathway.

- ATP + Toxopyrimidine ⇌ ADP + H+ + 4-Amino-5-phosphomethyl-2-methylpyrimidine in the cytosol. ATP:4-amino-5-hydroxymethyl-2-methylpyrimidine 5-phosphotransferase (EC 2.7.1.49), encoded by COPRO5265_RS00020.
- ATP + H+ + 4-Amino-5-phosphomethyl-2-methylpyrimidine ⇌ ADP + 4-Amino-2-methyl-5-diphosphomethylpyrimidine in the cytosol. ATP:4-amino-2-methyl-5-phosphomethylpyrimidine phosphotransferase (EC 2.7.4.7), encoded by COPRO5265_RS00020.
- 4-Methyl-5--2-phosphoethyl-thiazole + 4-Amino-2-methyl-5-diphosphomethylpyrimidine ⇌ PPi + Thiamine phosphate in the cytosol. 2-methyl-4-amino-5-hydroxymethylpyrimidine-diphosphate:4-methyl-5-(2-phosphoethyl)-thiazole 2-methyl-4-aminopyridine-5-methenyltransferase (EC 2.5.1.3), encoded by COPRO5265_RS00030.
- ATP + H+ + Thiamine phosphate ⇌ ADP + TPP in the cytosol. ATP:thiamin-phosphate phosphotransferase (EC 2.7.4.16), encoded by COPRO5265_RS03520.
- ATP + Thiamin ⇌ AMP + TPP + H+ in the cytosol. ATP:thiamine diphosphotransferase (EC 2.7.6.2), encoded by COPRO5265_RS05400.
- Pyruvate + H+ + Glyceraldehyde3-phosphate → CO2 + 1-deoxy-D-xylulose5-phosphate in the cytosol. 1-Deoxy-D-xylulose-5-phosphate pyruvate-lyase (carboxylating) (EC 2.2.1.7), encoded by COPRO5265_RS03645.
- ATP + 4-Methyl-5--2-hydroxyethyl-thiazole ⇌ ADP + H+ + 4-Methyl-5--2-phosphoethyl-thiazole in the cytosol. ATP:4-methyl-5-(2-hydroxyethyl)-thiazole 2-phosphotransferase (EC 2.7.1.50), encoded by COPRO5265_RS00025.

Genes: COPRO5265_RS00030, COPRO5265_RS00020, COPRO5265_RS05400, COPRO5265_RS03645, COPRO5265_RS00025, COPRO5265_RS03520